One subsystem of SRR9219863.asm1 (Gibbons-Lab/2021_microbiome_course_data), a genome-scale metabolic model of an organism or community that the file does not name: 3 reactions and 8 genes.
The model file names no subsystems; reactions are grouped by the subsystem or pathway that their identifiers have in BiGG, VMH, KEGG or MetaCyc, so a group may be only a fragment of its pathway.

1. Phenethylamine oxidase, EC 1.4.3.21, 1.4.3.22, 1.4.3.4, 1.4.3.6
   H2O + O2 + Phenethylamine -> Hydrogen peroxide + Ammonium + Phenylacetaldehyde  (cytosol)
   Genes: k141_398_19 or k141_486_2
   Rhea 25265, 25266; KEGG R02613; MetaNetX MNXR102461

2. Phenylacetyl-CoA oxygenase/reductase
   Hydrogen + O2 + Phenylacetyl-CoA -> 1,2-Dihydroxy-1,2-dihydrophenylacetyl-CoA  (cytosol)
   Genes: k141_37_2 and k141_37_3 and k141_37_4 and k141_37_5 and k141_37_6
   MetaNetX MNXR102613

3. D Amino acid dehydrogenase  phe D
   FAD + H2O + D-phenylalanine + 2 H+ -> FADH2 + Ammonium + Phenylpyruvate  (cytosol)
   Genes: k141_1275_4

Genes: k141_398_19, k141_486_2, k141_37_2, k141_37_3, k141_37_4, k141_37_5, k141_37_6, k141_1275_4

Subsystem: Phenylalanine metabolism